One subsystem of m9-EX_T4hcinnm_e:4.04Context_Model (extrevaro/e-merlin), a genome-scale metabolic model of Pseudomonas putida KT2440: 6 reactions and 4 genes.
The model file names no subsystems; reactions are grouped by the subsystem or pathway that their identifiers have in BiGG, VMH, KEGG or MetaCyc, so a group may be only a fragment of its pathway.

1. Peptide pqqA ligase  glutamate tyrosine ligase
   Peptide pqqA from Pseudomonas putida MWTKPAYTDLRIGFEVTMYFANR → 2 H+ + Peptide pqqA from pseudomonas cycled  (cytosol)
   Genes: PP_0376 and PP_0380

2. PqqF endopeptidase
   4 H2O + Peptide pqqA from pseudomonas cycled → 2 amino 4 5 2 amino 2 carboxylatoethyl 2 hydroxyphenylpentanedioate + Tripeptide derivated from pqq biosynthesis  (cytosol)
   Genes: PP_0381

3. Pyrroloquinolone quinone biosynthesis  3pqq
   2 amino 4 5 2 amino 2 carboxylatoethyl 2 hydroxyphenylpentanedioate ⇌ 2 amino 4 3 2 amino 2 carboxylatoethyl 6 oxocyclohexa 1 4 dien 1 ylpentanedioate  (cytosol)

4. Pyrroloquinoline quinone biosynthesis  2pqq
   2 amino 4 3 2 amino 2 carboxylatoethyl 6 oxocyclohexa 1 4 dien 1 ylpentanedioate ⇌ 6 2 amino 2 carboxylatoethyl 1 2 3 4 tetrahydroquinoline 2 4 dicarboxylate + H2O  (cytosol)

5. Pyrroloquinoline quinone biosynthesis  1pqq
   6 2 amino 2 carboxylatoethyl 1 2 3 4 tetrahydroquinoline 2 4 dicarboxylate + O2 ⇌ 6 2 amino 2 carboxylatoethyl 7 hydroxy 8 oxo 1 2 3 4 7 8 hexahydroquinoline 2 4 dicarboxylate  (cytosol)

6. Pyrroloquinoline quinone synthase
   6 2 amino 2 carboxylatoethyl 7 hydroxy 8 oxo 1 2 3 4 7 8 hexahydroquinoline 2 4 dicarboxylate + 3 O2 ⇌ 2 Hydrogen peroxide + 2 H2O + Reduced pyrroloquinoline-quinone  (cytosol)
   Genes: PP_0378

Genes: PP_0376, PP_0380, PP_0381, PP_0378

Subsystem: Cofactor and Prosthetic Group Biosynthesis,  Pyrroloquinoline quinone biosynthesis